AGORA 1.03 Bacillus fordii DSM 16014: Glyoxylate and dicarboxylate metabolism
Organism: Bacillus fordii DSM 16014
17 reactions and 39 genes.

reaction | equation | compartment | EC | gene rule | PMID
Formate Dehydrogenase | Formate + NAD+ => CO2 + NADH | cytosol | 1.2.1.2 | g.29556.CDS.4097 or (g.29556.CDS.1427 or g.29556.CDS.1267) or g.29556.CDS.3538 or g.29556.CDS.4312 | -
glu-L[c]:ferredoxin oxidoreductase (transaminating) | Oxidized ferredoxin + 2 L-glutamate(1-) <=> 2-Oxoglutarate + Reduced ferredoxin + L-glutamine | cytosol | - | 1121090.3.peg.1521 or 1121090.3.peg.2339 or 1121090.3.peg.3461 | -
Glyoxylate synthase, reversible | CoA + H+ + (S)-malate(2-) <=> Acetyl-CoA + glyoxylate + H2O | cytosol | - | 1121090.3.peg.4660 | -
Glyoxylate Oxidase | glyoxylate + H2O + NAD+ => 2 H+ + NADH + oxalate(2-) | cytosol | - | g.29556.CDS.2952 or g.29556.CDS.2841 or g.29556.CDS.1317 or g.29556.CDS.1155 or g.29556.CDS.3257 or g.29556.CDS.2209 or g.29556.CDS.1096 or g.29556.CDS.140 or g.29556.CDS.2970 or g.29556.CDS.2417 or g.29556.CDS.1551 or g.29556.CDS.1253 or g.29556.CDS.2445 or g.29556.CDS.3322 or g.29556.CDS.2083 or g.29556.CDS.4638 or g.29556.CDS.2036 | -
Glycolate dehydrogenase (NAD) | glyoxylate + H+ + NADH => glycolate + NAD+ | cytosol | 1.1.1.26, 1.1.1.29, 1.1.1.79 | ((g.29556.CDS.3212 or g.29556.CDS.1909) and (g.29556.CDS.1909 or g.29556.CDS.3212)) or (g.29556.CDS.3212 or g.29556.CDS.1909) | -
Glycolate oxidase | glycolate + O2 => glyoxylate + Hydrogen peroxide | cytosol | 1.1.3.15 | g.29556.CDS.4233 and unknown gene | -
Glycolate Dehydrogenase (NADP) | glyoxylate + H+ + NADPH => glycolate + NADP+ | cytosol | 1.1.1.79 | (g.29556.CDS.3212 or g.29556.CDS.1909) and (g.29556.CDS.1909 or g.29556.CDS.3212) | -
Glycolate oxidase | glycolate + Ubiquinone-8 => glyoxylate + Ubiquinol-8 | cytosol | - | (g.29556.CDS.3866 or g.29556.CDS.4150) and g.29556.CDS.4066 and g.29556.CDS.4233 | -
Glycolate oxidase | glycolate + Menaquinone 8 => glyoxylate + Menaquinol 8 | cytosol | - | (g.29556.CDS.3866 or g.29556.CDS.4150) and g.29556.CDS.4066 and g.29556.CDS.4233 | -
Glycolate oxidase | 2-Demethylmenaquinone 8 + glycolate => 2-Demethylmenaquinol 8 + glyoxylate | cytosol | - | g.29556.CDS.4066 and (g.29556.CDS.4150 or g.29556.CDS.3866) and g.29556.CDS.4233 | -
Phosphoglycolate Phosphatase | 2-phosphonatoglycolate(3-) + H2O => glycolate + phosphate | cytosol | 3.1.3.18 | g.29556.CDS.2226 | -
(R,R)-tartrate carboxy-lyase (D-glycerate-forming) | H+ + L-tartrate <=> CO2 + D-glycerate | cytosol | - | ((g.29556.CDS.1189 or g.29556.CDS.4213) and (g.29556.CDS.4213 or g.29556.CDS.1189)) or (g.29556.CDS.3481 or g.29556.CDS.3104) | -
Glycerate Kinase | ATP + D-glycerate => D-Glycerate 2-phosphate + ADP + H+ | cytosol | 2.7.1.165, 2.7.1.31 | g.29556.CDS.3409 | -
tartronate semialdehyde reductase | 2-Hydroxy-3-oxopropanoate + H+ + NADH <=> D-glycerate + NAD+ | cytosol | 1.1.1, 1.1.1.60 | g.29556.CDS.4170 or g.29556.CDS.4170 | -
tartrate dehydrogenase | NAD+ + L-tartrate <=> H+ + NADH + Oxaloglycolate | cytosol | 1.1.1.93 | ((g.29556.CDS.4213 or g.29556.CDS.1189) and (g.29556.CDS.1189 or g.29556.CDS.4213)) or (g.29556.CDS.1189 or g.29556.CDS.4213) | -
meso-Tartaric acid:NAD+ oxidoreductase | NAD+ + meso-Tartrate <=> H+ + NADH + Oxaloglycolate | cytosol | 1.1.1.93 | ((g.29556.CDS.4213 or g.29556.CDS.1189) and (g.29556.CDS.1189 or g.29556.CDS.4213)) or (g.29556.CDS.1189 or g.29556.CDS.4213) | -
tartronate semialdehyde reductase, NADP | 2-Hydroxy-3-oxopropanoate + H+ + NADPH => D-glycerate + NADP+ | cytosol | - | g.29556.CDS.4170 or g.29556.CDS.4170 | -

Genes: g.29556.CDS.4097, g.29556.CDS.1427, g.29556.CDS.1267, g.29556.CDS.3538, g.29556.CDS.4312, 1121090.3.peg.1521, 1121090.3.peg.2339, 1121090.3.peg.3461, g.29556.CDS.2952, g.29556.CDS.2841, g.29556.CDS.1317, g.29556.CDS.1155, g.29556.CDS.3257, g.29556.CDS.2209, g.29556.CDS.1096, g.29556.CDS.140, g.29556.CDS.2970, g.29556.CDS.2417, g.29556.CDS.1551, g.29556.CDS.1253, g.29556.CDS.2445, g.29556.CDS.3322, g.29556.CDS.2083, g.29556.CDS.4638, g.29556.CDS.2036, 1121090.3.peg.4660, g.29556.CDS.3409, g.29556.CDS.3212, g.29556.CDS.1909, g.29556.CDS.4233, g.29556.CDS.3866, g.29556.CDS.4150, g.29556.CDS.4066, g.29556.CDS.2226, g.29556.CDS.1189, g.29556.CDS.4213, g.29556.CDS.3481, g.29556.CDS.3104, g.29556.CDS.4170